# 2-Oxocarboxylic acid metabolism - Marinomonas rhizomae
KEGG pathway mrhi01210
Organism: Marinomonas rhizomae (Prokaryotes > Bacteria > other Gammaproteobacteria > Marinomonas)
Derived from the reference map by orthology, which does not show that the pathway is active here.
Only part of this genome's gene assignments is listed here.
Class: Pathway map

2-Oxocarboxylic acids, also called 2-oxo acids and alpha-keto acids, are the most elementary set of metabolites that includes pyruvate (2-oxopropanoate), 2-oxobutanoate, oxaloacetate (2-oxosuccinate) and 2-oxoglutarate. This diagram illustrates the architecture of chain extension and modification reaction modules for 2-oxocarboxylic acids. The chain extension module RM001 is a tricarboxylic pathway where acetyl-CoA derived carbon is used to extend the chain length by one. The chain modification modules RM002 (including RM032) and RM033, together with a reductive amination step (RC00006 or RC00036), generate basic and branched-chain amino acids, respectively. The modification module RM030 is used in the biosynthesis of glucosinolates, a class of plant secondary metabolites, for conversion to oxime followed by addition of thio-glucose moiety. Furthermore, the chain extension from 2-oxoadipate to 2-oxosuberate is followed by coenzyme B biosynthesis in methonogenic archaea.

Valine/isoleucine biosynthesis, pyruvate => valine / 2-oxobutanoate => isoleucine (module M00019, complete in this genome)
Step 1: Pyruvate => (S)-2-Acetolactate. (S)-2-Acetolactate + CO2 <=> 2 Pyruvate (R00226, EC 2.2.1.6). Catalysed by acetolactate synthase I/II/III large subunit: KDW99_05690; acetolactate synthase I/III small subunit: ilvN (KDW99_05695).
Step 2: (S)-2-Acetolactate <=> 3-Hydroxy-3-methyl-2-oxobutanoic acid (R05071, EC 1.1.1.86). Catalysed by ketol-acid reductoisomerase: ilvC (KDW99_17380).
Step 3: 3-Hydroxy-3-methyl-2-oxobutanoic acid => (R)-2,3-Dihydroxy-3-methylbutanoate. (R)-2,3-Dihydroxy-3-methylbutanoate + NADP+ <=> 3-Hydroxy-3-methyl-2-oxobutanoic acid + NADPH + H+ (R04440, EC 1.1.1.86). Catalysed by ketol-acid reductoisomerase: ilvC.
* Alternative to steps 2-3: (S)-2-Acetolactate => (R)-2,3-Dihydroxy-3-methylbutanoate. (R)-2,3-Dihydroxy-3-methylbutanoate + NADP+ <=> (S)-2-Acetolactate + NADPH + H+ (R04439, EC 1.1.1.86). Catalysed by ketol-acid reductoisomerase: ilvC.
Step 4: (R)-2,3-Dihydroxy-3-methylbutanoate => 3-Methyl-2-oxobutanoic acid. (R)-2,3-Dihydroxy-3-methylbutanoate <=> 3-Methyl-2-oxobutanoic acid + H2O (R04441, EC 4.2.1.9). Catalysed by dihydroxy-acid dehydratase: ilvD (KDW99_03985).
Step 5: 3-Methyl-2-oxobutanoic acid <=> L-Valine. L-Valine + 2-Oxoglutarate <=> 3-Methyl-2-oxobutanoic acid + L-Glutamate (R01214, EC 2.6.1.42). Catalysed by branched-chain amino acid aminotransferase: KDW99_13400.
Step 6: New starting compound: 2-Oxobutanoate => (S)-2-Aceto-2-hydroxybutanoate. Pyruvate + 2-Oxobutanoate <=> (S)-2-Aceto-2-hydroxybutanoate + CO2 (R08648, EC 2.2.1.6). Catalysed by acetolactate synthase I/II/III large subunit: KDW99_05690; acetolactate synthase I/III small subunit: ilvN.
Step 7: (S)-2-Aceto-2-hydroxybutanoate <=> (R)-3-Hydroxy-3-methyl-2-oxopentanoate (R05069, EC 1.1.1.86). Catalysed by ketol-acid reductoisomerase: ilvC.
Step 8: (R)-3-Hydroxy-3-methyl-2-oxopentanoate => (R)-2,3-Dihydroxy-3-methylpentanoate. (R)-2,3-Dihydroxy-3-methylpentanoate + NADP+ <=> (R)-3-Hydroxy-3-methyl-2-oxopentanoate + NADPH + H+ (R05068, EC 1.1.1.86). Catalysed by ketol-acid reductoisomerase: ilvC.
Step 9: (R)-2,3-Dihydroxy-3-methylpentanoate => (S)-3-Methyl-2-oxopentanoic acid. (R)-2,3-Dihydroxy-3-methylpentanoate <=> (S)-3-Methyl-2-oxopentanoic acid + H2O (R05070, EC 4.2.1.9). Catalysed by dihydroxy-acid dehydratase: ilvD.
Step 10: (S)-3-Methyl-2-oxopentanoic acid <=> L-Isoleucine. L-Isoleucine + 2-Oxoglutarate <=> (S)-3-Methyl-2-oxopentanoic acid + L-Glutamate (R02199, EC 2.6.1.42). Catalysed by branched-chain amino acid aminotransferase: KDW99_13400.

Citrate cycle, first carbon oxidation, oxaloacetate => 2-oxoglutarate (module M00010, complete in this genome)
Step 1: Oxaloacetate + Acetyl-CoA => Citrate. Citrate + CoA <=> Acetyl-CoA + H2O + Oxaloacetate (R00351, EC 2.3.3.1, 2.3.3.5). Catalysed by citrate synthase: gltA (KDW99_07310); 2-methylcitrate synthase: prpC (KDW99_04280).
Step 2: Citrate => Isocitrate. Citrate <=> cis-Aconitate + H2O (R01325, EC 4.2.1.3). Catalysed by aconitate hydratase A / 2-methylisocitrate dehydratase: acnA (KDW99_08300), acnA (KDW99_14275). Then: Isocitrate <=> cis-Aconitate + H2O (R01900, EC 4.2.1.3). Catalysed by aconitate hydratase A / 2-methylisocitrate dehydratase: acnA. Alternatively: Citrate <=> Isocitrate (R01324, EC 4.2.1.3). Catalysed by aconitate hydratase A / 2-methylisocitrate dehydratase: acnA.
Step 3: Isocitrate => 2-Oxoglutarate. Isocitrate + NADP+ <=> Oxalosuccinate + NADPH + H+ (R01899, EC 1.1.1.42). Catalysed by isocitrate dehydrogenase: KDW99_14815. Then: Oxalosuccinate <=> 2-Oxoglutarate + CO2 (R00268, EC 1.1.1.42). Catalysed by isocitrate dehydrogenase: KDW99_14815. Alternatively: Isocitrate + NADP+ <=> 2-Oxoglutarate + CO2 + NADPH + H+ (R00267, EC 1.1.1.42). Catalysed by isocitrate dehydrogenase: KDW99_14815.

Ornithine biosynthesis, glutamate => ornithine (module M00028, complete in this genome)
Step 1: L-Glutamate => N-Acetyl-L-glutamate. Acetyl-CoA + L-Glutamate <=> CoA + N-Acetyl-L-glutamate (R00259, EC 2.3.1.1). Catalysed by glutamate N-acetyltransferase / amino-acid N-acetyltransferase: argJ (KDW99_11890); amino-acid N-acetyltransferase: argA (KDW99_04785); N-acetylglutamate synthase: KDW99_13490.
Step 2: N-Acetyl-L-glutamate => N-Acetyl-L-glutamate 5-phosphate. ATP + N-Acetyl-L-glutamate <=> ADP + N-Acetyl-L-glutamate 5-phosphate (R02649, EC 2.7.2.8). Catalysed by acetylglutamate kinase: argB (KDW99_02700).
Step 3: N-Acetyl-L-glutamate 5-phosphate => N-Acetyl-L-glutamate 5-semialdehyde. N-Acetyl-L-glutamate 5-semialdehyde + Orthophosphate + NADP+ <=> N-Acetyl-L-glutamate 5-phosphate + NADPH + H+ (R03443, EC 1.2.1.38). Catalysed by N-acetyl-gamma-glutamyl-phosphate reductase: argC (KDW99_06455).
Step 4: N-Acetyl-L-glutamate 5-semialdehyde => N-Acetylornithine. N-Acetylornithine + 2-Oxoglutarate <=> N-Acetyl-L-glutamate 5-semialdehyde + L-Glutamate (R02283, EC 2.6.1.11). Catalysed by acetylornithine/N-succinyldiaminopimelate aminotransferase: KDW99_04830.
Step 5: N-Acetylornithine => L-Ornithine. N-Acetylornithine + H2O <=> Acetate + L-Ornithine (R00669, EC 3.5.1.16). Catalysed by acetylornithine deacetylase: argE (KDW99_04790). Alternatively: N-Acetylornithine + L-Glutamate <=> L-Ornithine + N-Acetyl-L-glutamate (R02282, EC 2.3.1.35). Catalysed by glutamate N-acetyltransferase / amino-acid N-acetyltransferase: argJ.

Leucine biosynthesis, 2-oxoisovalerate => 2-oxoisocaproate (module M00432, complete in this genome)
Step 1: 3-Methyl-2-oxobutanoic acid + Acetyl-CoA => alpha-Isopropylmalate. alpha-Isopropylmalate + CoA <=> Acetyl-CoA + 3-Methyl-2-oxobutanoic acid + H2O (R01213, EC 2.3.3.13). Catalysed by 2-isopropylmalate synthase: leuA (KDW99_11300).
Step 2: alpha-Isopropylmalate => (2R,3S)-3-Isopropylmalate. alpha-Isopropylmalate <=> 2-Isopropylmaleate + H2O (R03968, EC 4.2.1.33). Catalysed by 3-isopropylmalate/(R)-2-methylmalate dehydratase large subunit: leuC (KDW99_09455); 3-isopropylmalate/(R)-2-methylmalate dehydratase small subunit: leuD (KDW99_09460). Then: (2R,3S)-3-Isopropylmalate <=> 2-Isopropylmaleate + H2O (R04001, EC 4.2.1.33). Catalysed by 3-isopropylmalate/(R)-2-methylmalate dehydratase large subunit: leuC; 3-isopropylmalate/(R)-2-methylmalate dehydratase small subunit: leuD.
Step 3: (2R,3S)-3-Isopropylmalate => 4-Methyl-2-oxopentanoate. (2R,3S)-3-Isopropylmalate + NAD+ <=> (2S)-2-Isopropyl-3-oxosuccinate + NADH + H+ (R04426, EC 1.1.1.85). Catalysed by 3-isopropylmalate dehydrogenase: leuB (KDW99_09465). Then: 4-Methyl-2-oxopentanoate + CO2 <=> (2S)-2-Isopropyl-3-oxosuccinate (R01652). Non-enzymatic.

Isoleucine biosynthesis, pyruvate => 2-oxobutanoate (module M00535, partly present)
Step 1: Pyruvate => (R)-2-Methylmalate. Reaction R07399.
Step 2: (R)-2-Methylmalate => 2-Methylmaleate. (R)-2-Methylmalate <=> 2-Methylmaleate + H2O (R03896, EC 4.2.1.35). Catalysed by 3-isopropylmalate/(R)-2-methylmalate dehydratase large subunit: leuC; 3-isopropylmalate/(R)-2-methylmalate dehydratase small subunit: leuD.
Step 3: 2-Methylmaleate => D-erythro-3-Methylmalate. 2-Methylmaleate + H2O <=> D-erythro-3-Methylmalate (R03898, EC 4.2.1.35). Catalysed by 3-isopropylmalate/(R)-2-methylmalate dehydratase large subunit: leuC; 3-isopropylmalate/(R)-2-methylmalate dehydratase small subunit: leuD.
Step 4: D-erythro-3-Methylmalate => 2-Oxobutanoate. 2-Oxobutanoate + CO2 + NADH + H+ <=> D-erythro-3-Methylmalate + NAD+ (R00994, EC 1.1.1.85). Catalysed by 3-isopropylmalate dehydrogenase: leuB.

Further reactions
* 4-Phospho-L-aspartate => L-Aspartate 4-semialdehyde. L-Aspartate 4-semialdehyde + Orthophosphate + NADP+ <=> 4-Phospho-L-aspartate + NADPH + H+ (R02291, EC 1.2.1.11). Catalysed by aspartate-semialdehyde dehydrogenase: asd (KDW99_09470).
* L-Aspartate 4-semialdehyde => L-2,4-Diaminobutanoate. L-Glutamate + L-Aspartate 4-semialdehyde <=> 2-Oxoglutarate + L-2,4-Diaminobutanoate (R06977, EC 2.6.1.76). Catalysed by diaminobutyrate-2-oxoglutarate transaminase: KDW99_08565.
* 2-Oxoglutarate <=> L-Glutamate. L-Alanine + 2-Oxoglutarate <=> Pyruvate + L-Glutamate (R00258, EC 2.6.1.2). Catalysed by alanine-synthesizing transaminase: KDW99_10430.
* Links 2-Oxoglutarate + L-Phenylalanine and L-Glutamate + Phenylpyruvate. L-Phenylalanine + 2-Oxoglutarate <=> Phenylpyruvate + L-Glutamate (R00694, EC 2.6.1.1). Catalysed by aspartate aminotransferase: KDW99_16060.
* Links 2-Oxoglutarate + L-Tyrosine and L-Glutamate + 3-(4-Hydroxyphenyl)pyruvate. L-Tyrosine + 2-Oxoglutarate <=> 3-(4-Hydroxyphenyl)pyruvate + L-Glutamate (R00734, EC 2.6.1.1). Catalysed by aspartate aminotransferase: KDW99_16060.
* 2-Oxoglutarate => Succinyl-CoA. 2-Oxoglutarate + CoA + NAD+ <=> Succinyl-CoA + CO2 + NADH + H+ (R08549, EC 1.2.1.105). Catalysed by dihydrolipoyl dehydrogenase: lpdA (KDW99_00265), lpdA (KDW99_07345); 2-oxoglutarate dehydrogenase E2 component (dihydrolipoamide succinyltransferase): odhB (KDW99_07340).
* 2-Oxoadipate => Glutaryl-CoA. 2-Oxoadipate + CoA + NAD+ <=> Glutaryl-CoA + CO2 + NADH + H+ (R01933, EC 1.2.1.-). Catalysed by dihydrolipoyl dehydrogenase: lpdA; 2-oxoglutarate dehydrogenase E2 component (dihydrolipoamide succinyltransferase): odhB.
* Pyruvate => Acetyl-CoA. Pyruvate + CoA + NAD+ <=> Acetyl-CoA + CO2 + NADH + H+ (R00209, EC 1.2.1.104). Catalysed by pyruvate dehydrogenase E1 component: aceE (KDW99_10570); dihydrolipoyl dehydrogenase: lpdA; pyruvate dehydrogenase E2 component (dihydrolipoyllysine-residue acetyltransferase): aceF (KDW99_10565).
* 3-Methyl-2-oxobutanoic acid => 2-Methylpropanoyl-CoA. 3-Methyl-2-oxobutanoic acid + CoA + NAD+ <=> 2-Methylpropanoyl-CoA + CO2 + NADH + H+ (R01210, EC 1.2.1.25). Catalysed by dihydrolipoyl dehydrogenase: lpdA.
* 2-Oxobutanoate <=> (S)-2-Aminobutanoate. (S)-2-Aminobutanoate + 2-Oxoglutarate <=> 2-Oxobutanoate + L-Glutamate (R10991, EC 2.6.1.42). Catalysed by branched-chain amino acid aminotransferase: KDW99_13400.
* (S)-3-Methyl-2-oxopentanoic acid => (S)-2-Methylbutanoyl-CoA. (S)-3-Methyl-2-oxopentanoic acid + CoA + NAD+ <=> (S)-2-Methylbutanoyl-CoA + CO2 + NADH + H+ (R03171, EC 1.2.1.25). Catalysed by dihydrolipoyl dehydrogenase: lpdA.
* Oxaloacetate <=> L-Aspartate. L-Aspartate + 2-Oxoglutarate <=> Oxaloacetate + L-Glutamate (R00355, EC 2.6.1.1). Catalysed by aspartate aminotransferase: KDW99_16060.
* alpha-Isopropylmalate => (2R,3S)-3-Isopropylmalate. (2R,3S)-3-Isopropylmalate <=> alpha-Isopropylmalate (R10170, EC 4.2.1.33). Catalysed by 3-isopropylmalate/(R)-2-methylmalate dehydratase large subunit: leuC; 3-isopropylmalate/(R)-2-methylmalate dehydratase small subunit: leuD.
* (2R,3S)-3-Isopropylmalate => 4-Methyl-2-oxopentanoate. (2R,3S)-3-Isopropylmalate + NAD+ <=> 4-Methyl-2-oxopentanoate + CO2 + NADH + H+ (R10052, EC 1.1.1.85). Catalysed by 3-isopropylmalate dehydrogenase: leuB.
* 4-Methyl-2-oxopentanoate <=> L-Leucine. L-Leucine + 2-Oxoglutarate <=> 4-Methyl-2-oxopentanoate + L-Glutamate (R01090, EC 2.6.1.42). Catalysed by branched-chain amino acid aminotransferase: KDW99_13400.
* 4-Methyl-2-oxopentanoate => 3-Methylbutanoyl-CoA. 4-Methyl-2-oxopentanoate + CoA + NAD+ <=> 3-Methylbutanoyl-CoA + CO2 + NADH + H+ (R01651, EC 1.2.1.25). Catalysed by dihydrolipoyl dehydrogenase: lpdA.
* L-Alanine <=> Pyruvate. L-Alanine + Glyoxylate <=> Pyruvate + Glycine (R00369, EC 2.6.1.44). Catalysed by alanine-glyoxylate transaminase / serine-glyoxylate transaminase / serine-pyruvate transaminase: KDW99_07905.
* 2-(2'-Methylthio)ethylmalic acid <=> 3-(2'-Methylthio)ethylmalic acid (R08620, EC 4.2.1.170). Catalysed by 3-isopropylmalate/(R)-2-methylmalate dehydratase large subunit: leuC.
* Links 2-Oxo-5-methylthiopentanoic acid and Homomethionine. 2-Oxo-5-methylthiopentanoic acid + L-Amino acid <=> Homomethionine + 2-Oxo acid (R08622, EC 2.6.1.-). Catalysed by branched-chain amino acid aminotransferase: KDW99_13400.
* 2-(3'-Methylthio)propylmalic acid <=> 3-(3'-Methylthio)propylmalic acid (R08624, EC 4.2.1.170). Catalysed by 3-isopropylmalate/(R)-2-methylmalate dehydratase large subunit: leuC.
* Links 2-Oxo-6-methylthiohexanoic acid and Dihomomethionine. 2-Oxo-6-methylthiohexanoic acid + L-Amino acid <=> Dihomomethionine + 2-Oxo acid (R08626, EC 2.6.1.-). Catalysed by branched-chain amino acid aminotransferase: KDW99_13400.
* 2-(4'-Methylthio)butylmalic acid <=> 3-(4'-Methylthio)butylmalic acid (R08628, EC 4.2.1.170). Catalysed by 3-isopropylmalate/(R)-2-methylmalate dehydratase large subunit: leuC.
* 2-(5'-Methylthio)pentylmalic acid <=> 3-(5'-Methylthio)pentylmalic acid (R08634, EC 4.2.1.170). Catalysed by 3-isopropylmalate/(R)-2-methylmalate dehydratase large subunit: leuC.
* 2-(6'-Methylthio)hexylmalic acid <=> 3-(6'-Methylthio)hexylmalic acid (R08641, EC 4.2.1.170). Catalysed by 3-isopropylmalate/(R)-2-methylmalate dehydratase large subunit: leuC.
* 2-(7'-Methylthio)heptylmalic acid <=> 3-(7'-Methylthio)heptylmalic acid (R08645, EC 4.2.1.170). Catalysed by 3-isopropylmalate/(R)-2-methylmalate dehydratase large subunit: leuC.

Modules complete in this genome
* Valine/isoleucine biosynthesis, pyruvate => valine / 2-oxobutanoate => isoleucine (M00019)
* Ornithine biosynthesis, glutamate => ornithine (M00028)
* Ectoine biosynthesis, aspartate => ectoine (M00033)
* Citrate cycle, first carbon oxidation, oxaloacetate => 2-oxoglutarate (M00010)
* Citrate cycle, second carbon oxidation, 2-oxoglutarate => oxaloacetate (M00011)
* Leucine biosynthesis, 2-oxoisovalerate => 2-oxoisocaproate (M00432)
* Pyruvate oxidation, pyruvate => acetyl-CoA (M00307)
